Pathway: ABC transporters - Devosia sp. D6-9
KEGG pathway devd02010
Organism: Devosia sp. D6-9 (Prokaryotes > Bacteria > Alphaproteobacteria > Devosia)
Derived from the reference map by orthology, which does not show that the pathway is active here.
Only part of this genome's gene assignments is listed here.
Class: Environmental Information Processing > Membrane transport

[Interactions and regulation (reference wiring, genes placed by orthology)]
Orthophosphate is linked to the complex of pstA + pstC (relation type not given).
L-Lysine/L-Arginine/L-Ornithine is linked to GHV40_11805 [argT] (relation type not given).
Orthophosphoric monoester is linked to the complex of phnC + phnE + phnD (relation type not given).
L-Glutamate/L-Aspartate is linked to GHV40_05235 [gltJ] (relation type not given).
Spermidine/Putrescine is linked to GHV40_20105 [potB] (relation type not given).
Molybdate is linked to modA (relation type not given).
Putrescine is linked to GHV40_02055 [potI] (relation type not given).
Lipopolysaccharide is linked to the complex of lptB + GHV40_13770 [lptF] (relation type not given).
Heme is linked to the complex of ccmA + ccmB (relation type not given).
Maltose/Maltodextrin is linked to ugpC (relation type not given).
Betaine/Choline/L-Proline is linked to GHV40_01815 [proX] (relation type not given).
Galactose oligosaccharide/Cyclomaltodextrin/Maltodextrin is linked to ugpC (relation type not given).
L-Valine/L-Leucine/L-Isoleucine is linked to the complex of GHV40_11965 [livF] + GHV40_11850 [livH]/GHV40_12045 [livH]/GHV40_15005 [livH] (relation type not given).
Melibiose/Raffinose/Isomaltotriose is linked to the complex of ugpC + GHV40_14650 [msmG] + GHV40_14640 [msmE] (relation type not given).
Mannitol/D-Sorbitol is linked to ugpC (relation type not given).
Sucrose/Maltose/alpha,alpha-Trehalose is linked to ugpC (relation type not given).
Aldotetraouronic acid is linked to GHV40_05635 [lplA] (relation type not given).
Oligopeptide is linked to the complex of GHV40_04205 [oppF]/GHV40_04875 [oppF] + GHV40_04200 [oppD]/GHV40_04870 [oppD]/GHV40_18855 [oppD] + GHV40_04195 [oppC] + GHV40_04185 [oppA]/GHV40_19205 [oppA] (relation type not given).
Dipeptide/Heme/5-Aminolevulinate is linked to GHV40_19485 [dppD] (relation type not given).
alpha,alpha-Trehalose/Maltose is linked to the complex of ugpC + GHV40_05670 [thuF] (relation type not given).
Cellobiose is linked to ugpC (relation type not given).
alpha-1,5-L-Arabinobiose/alpha-1,5-L-Arabinotriose/alpha-1,5-L-Arabinotetraose is linked to ugpC (relation type not given).
Chitobiose is linked to ugpC (relation type not given).
D-Glucose/D-Mannose is linked to the complex of ugpC + GHV40_10850 [gtsC] + GHV40_10845 [gtsB] (relation type not given).
Adenosine/Inosine/Uridine is linked to the complex of GHV40_00475 [nupC]/GHV40_06095 [nupC]/GHV40_21545 [nupC] + GHV40_02270 [nupA]/GHV40_06085 [nupA] + GHV40_06090 [nupB] (relation type not given).
D-Xylose is linked to xylF (relation type not given).
AI-2/D-Ribose/D-Xylose is linked to GHV40_01275 [rbsB] (relation type not given).
Biotin is linked to GHV40_18230 [bioY] (relation type not given).
D-Rhamnose is linked to the complex of GHV40_20900 [rhaT] + rhaS (relation type not given).
Biotin is linked to GHV40_18230 [bioY] (relation type not given).
sn-Glycerol 3-phosphate is linked to the complex of ugpC + GHV40_18975 [ugpE] (relation type not given).

[Genes]
GHV40_11965: ATP-binding cassette domain-containing protein [K01996]
GHV40_11850: branched-chain amino acid ABC transporter permease [K01997]
GHV40_12045: branched-chain amino acid ABC transporter permease [K01997]
GHV40_15005: branched-chain amino acid ABC transporter permease [K01997]
GHV40_01815: hypothetical protein [K02002]
modA (GHV40_03790): molybdate transport system substrate-binding protein [K02020]
pstC (GHV40_18465): phosphate transport system permease protein [K02037]
pstA (GHV40_18470): phosphate transport system permease protein [K02038]
phnC (GHV40_02835): phosphonate transport system ATP-binding protein [K02041; EC 7.3.2.2]
phnC (GHV40_06915): phosphonate transport system ATP-binding protein [K02041; EC 7.3.2.2]
phnE (GHV40_02820): phosphonate transport system permease protein [K02042]
phnE (GHV40_02825): phosphonate transport system permease protein [K02042]
phnE (GHV40_06925): phosphonate transport system permease protein [K02042]
phnE (GHV40_06930): phosphonate transport system permease protein [K02042]
phnD (GHV40_02830): phosphonate transport system substrate-binding protein [K02044]
phnD (GHV40_06920): phosphonate transport system substrate-binding protein [K02044]
ccmA (GHV40_02485): heme exporter protein A [K02193; EC 7.6.2.5]
ccmB (GHV40_02490): heme exporter protein B [K02194]
ccmD (GHV40_02500): heme exporter protein D [K02196]
GHV40_18230: biotin transporter BioY [K03523]
macB (GHV40_17975): macrolide transport system ATP-binding/permease protein [K05685; EC 7.6.2.-]
GHV40_18975: ABC transporter permease subunit [K05815]
ugpC (GHV40_08000): sn-glycerol 3-phosphate transport system ATP-binding protein [K05816; EC 7.6.2.10]
ugpC (GHV40_16375): sn-glycerol 3-phosphate transport system ATP-binding protein [K05816; EC 7.6.2.10]
ugpC (GHV40_18985): sn-glycerol 3-phosphate transport system ATP-binding protein [K05816; EC 7.6.2.10]
lptB (GHV40_21030): lipopolysaccharide export system ATP-binding protein [K06861; EC 7.5.2.5]
GHV40_13770: LptF/LptG family permease [K07091]
ftsE (GHV40_01885): cell division transport system ATP-binding protein [K09812]
GHV40_05235: ABC transporter permease subunit [K10003]
GHV40_11805: transporter substrate-binding domain-containing protein [K10013]
ugpC (GHV40_14635): sn-glycerol-3-phosphate ABC transporter ATP-binding protein UgpC [K10111; EC 7.5.2.-]
ugpC (GHV40_17410): sn-glycerol-3-phosphate ABC transporter ATP-binding protein UgpC [K10112; EC 7.5.2.-]
ugpC (GHV40_19265): sn-glycerol-3-phosphate ABC transporter ATP-binding protein UgpC [K10112; EC 7.5.2.-]
GHV40_14640: extracellular solute-binding protein [K10117]
GHV40_14650: ABC transporter permease subunit [K10119]
ugpC (GHV40_17330): alpha-glucoside transport system ATP-binding protein [K10235]
GHV40_05670: ABC transporter permease subunit [K10237]
GHV40_01275: substrate-binding domain-containing protein [K10439]
xylF (GHV40_08890): D-xylose transport system substrate-binding protein [K10543]
rhaS (GHV40_20905): rhamnose transport system substrate-binding protein [K10559]
GHV40_20900: ATP-binding cassette domain-containing protein [K10562; EC 7.5.2.-]
GHV40_04205: ATP-binding cassette domain-containing protein [K10823]
GHV40_04875: ATP-binding cassette domain-containing protein [K10823]
GHV40_20105: ABC transporter permease subunit [K11071]
GHV40_02055: ABC transporter permease subunit [K11074]
GHV40_19485: ATP-binding cassette domain-containing protein [K12371]
yejB (GHV40_08045): microcin C transport system permease protein [K13894]
GHV40_04185: peptide ABC transporter substrate-binding protein [K15580]
GHV40_19205: peptide ABC transporter substrate-binding protein [K15580]
GHV40_04195: ABC transporter permease subunit [K15582]
GHV40_04200: ATP-binding cassette domain-containing protein [K15583]
GHV40_04870: ATP-binding cassette domain-containing protein [K15583]
GHV40_18855: ATP-binding cassette domain-containing protein [K15583]
GHV40_10845: ABC transporter permease subunit [K17316]
GHV40_10850: ABC transporter permease subunit [K17317]
GHV40_05635: extracellular solute-binding protein [K17318]
GHV40_15700: ATP-binding cassette domain-containing protein [K18893]
GHV40_03070: sulfate ABC transporter substrate-binding protein [K23163]
GHV40_06090: ABC transporter permease [K23535]
GHV40_00475: ABC transporter permease [K23536]
GHV40_06095: ABC transporter permease [K23536]
GHV40_21545: ABC transporter permease [K23536]
GHV40_02270: ATP-binding cassette domain-containing protein [K23537]
GHV40_06085: ATP-binding cassette domain-containing protein [K23537]
